1752-0509-4-140-s5 (pvilaca/metabolicmodels): Histidine Metabolism
Organism: Mus musculus
11 reactions and 21 genes.

- his-L(c) => Ammonium + Urocanate C6H5N2O2 in the cytosol. HISD, encoded by Hal.
- H2O + Urocanate C6H5N2O2 => 4-Imidazolone-5-propanoate in the cytosol. Urocanase (EC 4.2.1.49), encoded by Uroc1.
- 4-Imidazolone-5-propanoate + H2O => N-Formimidoyl-L-glutamate + H+ in the cytosol. Imidazolonepropionase (EC 3.5.2, 3.5.2.7), no gene assigned.
- N-Formimidoyl-L-glutamate + H+ + 5,6,7,8-Tetrahydrofolate => 5-Formiminotetrahydrofolate + glu-L(c) in the cytosol. Formimidoyltransferase cyclodeaminase (EC 2.1.2.5, 4.3.1.4), encoded by (Ftcd) or (Ftcd).
- H+ + his-L(c) => CO2 + Histamine extracellular in the cytosol. Histidine decarboxylase (EC 4.1.1.22, 4.1.1.28), encoded by (Ddc) or (Hdc).
- H2O + Histamine extracellular + O2 => Hydrogen peroxide + Imidazole-4-acetaldehyde + Ammonium in the cytosol. HISTASE (EC 1.4.3.22, 1.4.3.6), encoded by (Aoc1) or (Aoc2) or (Aoc2).
- H2O + Imidazole-4-acetaldehyde + NAD+ => 2 H+ + Imidazole-4-acetate + NADH in the cytosol. Imidazole acetaldeyde dehydrogenase (EC 1.2.1.3), encoded by (Aldh1a1) or (Aldh1a2) or (Aldh3a2) or (Aldh1a2) or (Aldh9a1) or (Aldh7a1) or (Aldh1a2).
- S-Adenosyl-L-methionine + Histamine extracellular => S-Adenosyl-L-homocysteine + H+ + N-Methylhistamine in the cytosol. S-Adenosyl-L-methionine:histamine N-tele-methyltransferase (EC 2.1.1.8), encoded by Hnmt.
- H2O + N-Methylhistamine + O2 => 3-Methylimidazole acetaldehyde + Hydrogen peroxide + Ammonium in the cytosol. N-Methylhistamine:oxygen oxidoreductase (deaminating), encoded by (Aoc1) or (Aoc2) or (Aoc3) or (Aoc2).
- 3-Methylimidazole acetaldehyde + H2O + NAD+ => 3-Methylimidazoleacetic acid + 2 H+ + NADH in the cytosol. 3-Methylimidazole acetaldehyde:NAD+ oxidoreductase, encoded by (Aldh3a1) or (Aldh3b1) or (Maob) or or (Aldh1a3).
- H2O + Imidazole-4-acetaldehyde + NAD+ => 2 H+ + Imidazole-4-acetate + NADH in the mitochondrion. Imidazole acetaldeyde dehydrogenase (mito) (EC 1.2.1.3), encoded by (Aldh1b1) or (Aldh4a1) or (Aldh2) or (Aldh4a1).